HOP92 (SysBioChalmers/EnzymeConstrained_humanModels): Fructose and mannose metabolism
Organism: Homo sapiens
15 reactions and 22 genes.

reaction | equation | compartment | EC | gene rule | PMID
HMR_4315 | D-glucitol + NAD+ <-> fructose + H+ + NADH | cytosol | 1.1.1.14 | SORD | -
HMR_4319 | ATP + fructose -> ADP + fructose-6-phosphate + H+ | cytosol | 2.7.1.1 | HKDC1 or HK1 or HK2 | 16906315, 7061426, 7150652, 8717435
HMR_4297 | ATP + fructose-6-phosphate -> ADP + fructose-2,6-bisphosphate + H+ | cytosol | 2.7.1.105 | PFKFB4 or PFKFB2 or PFKFB3 | 7506254, 7688733
HMR_4706 | fructose-2,6-bisphosphate + H2O -> fructose-6-phosphate + Pi | cytosol | 3.1.3.46, 3.1.3.11 | TIGAR or PFKFB4 or PFKFB2 or PFKFB3 | 11245921, 12379646, 15170386, 15581487, 16316985, 2837207
HMR_4383 | fructose-6-phosphate <-> mannose-6-phosphate | cytosol | 5.3.1.8 | MPI | 10571009, 12231825, 15033941, 2085314, 7702210, 8381960
HMR_4385 | mannose-6-phosphate -> mannose-1-phosphate | cytosol | 5.4.2.8 | POLR3H or PMM1 or ENSG00000140650 | 10593562, 12889654, 15361947
HMR_4386 | GDP + H+ + mannose-1-phosphate -> GDP-mannose + Pi | cytosol | 2.7.7.22, 2.7.7.13 | GMPPA or RNF123 or GMPPB | 13876695
HMR_4399 | GDP-mannose -> GDP-4-dehydro-6-deoxy-D-mannose + H2O | cytosol | 4.2.1.47 | GMDS | 9893952
HMR_4400 | GDP-4-dehydro-6-deoxy-D-mannose + H+ + NADH -> GDP-L-fucose + NAD+ | cytosol | 1.1.1.271 | GFUS | 10410995, 2428310, 9603974
HMR_4401 | GDP-L-fucose + PPi <-> GTP + H+ + L-fucose-1-phosphate | cytosol | 2.7.7.30 | FPGT or FPGT-TNNI3K | 5646162, 6251080
HMR_4402 | 6-deoxy-L-galactose + ATP <-> ADP + H+ + L-fucose-1-phosphate | cytosol | 2.7.1.52 | FCSK | 12056818, 12413479
HMR_8768 | GDP-4-dehydro-6-deoxy-D-mannose + H+ + NADPH -> GDP-L-fucose + NADP+ | cytosol | 1.1.1.271 | GFUS | -
HMR_4387 | GTP + H+ + mannose-1-phosphate -> GDP-mannose + PPi | cytosol | 2.7.7.13 | GMPPA or GMPPB | 10025667, 8549746, 9451026
HMR_4316 | D-glucitol + NADP+ <-> glucose + H+ + NADPH | cytosol | 1.1.1.21 | AKR1B1 or AKR1B10 | -
HMR_4490 | ATP + mannose -> ADP + H+ + mannose-6-phosphate | cytosol | 2.7.1.1 | HKDC1 or HK1 or HK2 | 16906315, 7061426, 7150652, 8717435

Genes: PFKFB4, PFKFB2, PFKFB3, SORD, AKR1B1, AKR1B10, HKDC1, HK1, HK2, MPI, POLR3H, PMM1, ENSG00000140650, GMPPA, RNF123, GMPPB, GMDS, GFUS, FPGT, FPGT-TNNI3K, FCSK, TIGAR